Pathway: Metabolic pathways - Yersinia alsatica (part 9 of 10)
KEGG pathway yas01100
Organism: Yersinia alsatica (Prokaryotes > Bacteria > Enterobacteria > Yersinia)
Derived from the reference map by orthology, which does not show that the pathway is active here.

Further reactions:
(S)-Ureidoglycine <=> Glycine. (S)-Ureidoglycine + Glyoxylate <=> Glycine + Oxalureate (R10908, EC 2.6.1.112). Catalysed by (S)-ureidoglycine---glyoxylate transaminase: N0H69_20230.
Starch <=> Dextrin. Starch <=> Dextrin + Maltose (R02112, EC 3.2.1.1). Catalysed by alpha-amylase: N0H69_00135, amyA (N0H69_16055).
Maltodextrin <=> Maltose. Maltodextrin + H2O <=> Maltose (R11262, EC 3.2.1.1). Catalysed by alpha-amylase: N0H69_00135, amyA.
Maltose <=> D-Glucose. Maltose + H2O <=> 2 D-Glucose (R00028, EC 3.2.1.20). Catalysed by alpha-glucosidase: N0H69_07475, malZ.
Maltose <=> D-Glucose. Amylose + n D-Glucose <=> n Maltose (R05196, EC 2.4.1.25). Catalysed by 4-alpha-glucanotransferase: malQ.
Tetrahydrobiopterin <=> 7,8-Dihydrobiopterin. Tetrahydrobiopterin + NADP+ <=> 7,8-Dihydrobiopterin + NADPH + H+ (R11765, EC 1.5.1.3). Catalysed by dihydrofolate reductase: folA.
O-Acetyl-L-serine <=> S-Sulfo-L-cysteine. O-Acetyl-L-serine + Thiosulfate <=> S-Sulfo-L-cysteine + Acetate (R03132, EC 2.5.1.144). Catalysed by S-sulfo-L-cysteine synthase (O-acetyl-L-serine-dependent): cysM (N0H69_09355).
N-Acetylneuraminate <=> N-Acetyl-D-mannosamine. N-Acetylneuraminate <=> N-Acetyl-D-mannosamine + Pyruvate (R01811, EC 4.1.3.3). Catalysed by N-acetylneuraminate lyase: N0H69_09305.
Reduced FMN <=> Prenylated FMNH2. Dimethylallyl phosphate + Reduced FMN <=> Prenylated FMNH2 + Orthophosphate (R11225, EC 2.5.1.129). Catalysed by flavin prenyltransferase: N0H69_10100.
L-Ribulose 5-phosphate <=> L-Ribulose. ATP + L-Ribulose <=> ADP + L-Ribulose 5-phosphate (R02439, EC 2.7.1.16). Catalysed by L-ribulokinase: N0H69_14380.
S-(Hydroxymethyl)glutathione <=> S-Formylglutathione. S-(Hydroxymethyl)glutathione + NAD+ <=> S-Formylglutathione + NADH + H+ (R06983, EC 1.1.1.284). Catalysed by S-(hydroxymethyl)glutathione dehydrogenase / alcohol dehydrogenase: N0H69_17615.
S-Formylglutathione <=> Formate. S-Formylglutathione + H2O <=> Formate + Glutathione (R00527, EC 3.1.2.12). Catalysed by S-formylglutathione hydrolase: fghA (N0H69_17620).
Trimethylamine <=> Trimethylamine N-oxide. Trimethylamine + 2 Ferricytochrome c + H2O <=> Trimethylamine N-oxide + 2 Ferrocytochrome c + 2 H+ (R02560, EC 1.7.2.3). Catalysed by trimethylamine-N-oxide reductase (cytochrome c): torA (N0H69_10770).
Molybdoenzyme molybdenum cofactor <=> Guanylyl molybdenum cofactor. Molybdoenzyme molybdenum cofactor + GTP <=> Guanylyl molybdenum cofactor + Diphosphate (R11581, EC 2.7.7.77). Catalysed by molybdenum cofactor guanylyltransferase: mobA (N0H69_21860).
5-Oxoproline <=> L-Glutamate. ATP + 5-Oxoproline + 2 H2O <=> ADP + Orthophosphate + L-Glutamate (R00251, EC 3.5.2.9). Catalysed by 5-oxoprolinase (ATP-hydrolysing) subunit A: pxpA (N0H69_18320); 5-oxoprolinase (ATP-hydrolysing) subunit B: pxpB (N0H69_18330); 5-oxoprolinase (ATP-hydrolysing) subunit C: N0H69_18325.
Propanoate <=> Propanoyl-CoA. ATP + Propanoate + CoA <=> AMP + Diphosphate + Propanoyl-CoA (R00925, EC 6.2.1.1). Catalysed by acetyl-CoA synthetase: acs.
Propanoate <=> Propanoyl phosphate. ATP + Propanoate <=> ADP + Propanoyl phosphate (R01353, EC 2.7.2.1, 2.7.2.15). Catalysed by acetate kinase: ackA; propionate kinase: N0H69_17175.
D-Galactosamine 6-phosphate <=> D-Tagatose 6-phosphate. D-Galactosamine 6-phosphate + H2O <=> D-Tagatose 6-phosphate + Ammonia (R08365, EC 3.5.99.-). Catalysed by D-galactosamine 6-phosphate deaminase/isomerase: N0H69_15610.
D-Tagatose 6-phosphate <=> D-Tagatose 1,6-bisphosphate. D-Tagatose 6-phosphate + ATP <=> D-Tagatose 1,6-bisphosphate + ADP (R03236, EC 2.7.1.11). Catalysed by 6-phosphofructokinase 1: pfkA; 6-phosphofructokinase 2: pfkB.
D-Tagatose 1,6-bisphosphate <=> D-Glyceraldehyde 3-phosphate. D-Tagatose 1,6-bisphosphate <=> Glycerone phosphate + D-Glyceraldehyde 3-phosphate (R01069, EC 4.1.2.40). Catalysed by tagatose 1,6-diphosphate aldolase GatY/KbaY: kbaY (N0H69_15615); D-tagatose-1,6-bisphosphate aldolase subunit GatZ/KbaZ: kbaZ (N0H69_15580).
D-Tagatose 6-phosphate <=> D-Tagatose 1,6-bisphosphate. CTP + D-Tagatose 6-phosphate <=> CDP + D-Tagatose 1,6-bisphosphate (R03237, EC 2.7.1.11). Catalysed by 6-phosphofructokinase 1: pfkA; 6-phosphofructokinase 2: pfkB.
D-Tagatose 6-phosphate <=> D-Tagatose 1,6-bisphosphate. UTP + D-Tagatose 6-phosphate <=> UDP + D-Tagatose 1,6-bisphosphate (R03238, EC 2.7.1.11). Catalysed by 6-phosphofructokinase 1: pfkA; 6-phosphofructokinase 2: pfkB.
D-Tagatose 6-phosphate <=> D-Tagatose 1,6-bisphosphate. ITP + D-Tagatose 6-phosphate <=> IDP + D-Tagatose 1,6-bisphosphate (R03239, EC 2.7.1.11). Catalysed by 6-phosphofructokinase 1: pfkA; 6-phosphofructokinase 2: pfkB.
myo-Inositol 4-phosphate <=> myo-Inositol. myo-Inositol 4-phosphate + H2O <=> myo-Inositol + Orthophosphate (R01186, EC 3.1.3.25). Catalysed by myo-inositol-1(or 4)-monophosphatase: suhB.
Glycerone <=> Glycerone phosphate. Phosphoenolpyruvate + Glycerone <=> Pyruvate + Glycerone phosphate (R01012, EC 2.7.1.121). Catalysed by phosphoenolpyruvate---glycerone phosphotransferase subunit DhaK: dhaK (N0H69_02935); phosphoenolpyruvate---glycerone phosphotransferase subunit DhaL: dhaL (N0H69_02940); phosphoenolpyruvate---glycerone phosphotransferase subunit DhaM: dhaM (N0H69_02945).
Glycerone <=> Glycerol. Glycerol + NAD+ <=> Glycerone + NADH + H+ (R01034, EC 1.1.1.6). Catalysed by glycerol dehydrogenase: N0H69_02930.
Agmatine <=> N-Carbamoylputrescine. Agmatine + H2O <=> N-Carbamoylputrescine + Ammonia (R01416, EC 3.5.3.12). Catalysed by agmatine deiminase: aguA (N0H69_07170).
N-Carbamoylputrescine <=> Putrescine. N-Carbamoylputrescine + H2O <=> Putrescine + CO2 + Ammonia (R01152, EC 3.5.1.53). Catalysed by N-carbamoylputrescine amidase: aguB (N0H69_07175).
4-Aminobutyraldehyde <=> 4-Aminobutanoate. 4-Aminobutyraldehyde + NADP+ + H2O <=> 4-Aminobutanoate + NADPH + H+ (R01986, EC 1.2.1.3). Catalysed by aldehyde dehydrogenase (NAD+): N0H69_12780.
4-Aminobutyraldehyde <=> 4-Aminobutanoate. 4-Aminobutyraldehyde + NAD+ + H2O <=> 4-Aminobutanoate + NADH + H+ (R02549, EC 1.2.1.3). Catalysed by aldehyde dehydrogenase (NAD+): N0H69_12780.
Putrescine <=> N-Acetylputrescine. Acetyl-CoA + Putrescine <=> CoA + N-Acetylputrescine (R01154, EC 2.3.1.57). Catalysed by diamine N-acetyltransferase: speG (N0H69_09080).
3,4-Dihydroxymandelaldehyde <=> 3,4-Dihydroxyphenylethyleneglycol. 3,4-Dihydroxyphenylethyleneglycol + NAD+ <=> 3,4-Dihydroxymandelaldehyde + NADH + H+ (R04880, EC 1.1.1.1). Catalysed by S-(hydroxymethyl)glutathione dehydrogenase / alcohol dehydrogenase: N0H69_17615; acetaldehyde dehydrogenase / alcohol dehydrogenase: adhE; alcohol dehydrogenase: fucO (N0H69_03175).
Creatinine <=> N-Methylhydantoin. Creatinine + H2O <=> N-Methylhydantoin + Ammonia (R02922, EC 3.5.4.21). Catalysed by cytosine/creatinine deaminase: N0H69_01040.
L-Glutamate 5-semialdehyde <=> L-Glutamate. L-Glutamate 5-semialdehyde + NAD+ + H2O <=> L-Glutamate + NADH + H+ (R00245, EC 1.2.1.88). Catalysed by RHH-type transcriptional regulator, proline utilization regulon repressor / proline dehydrogenase / delta 1-pyrroline-5-carboxylate dehydrogenase: putA.
3'-Phosphoadenylyl sulfate <=> Adenylyl sulfate. 3'-Phosphoadenylyl sulfate + H2O <=> Adenylyl sulfate + Orthophosphate (R00508, EC 3.1.3.7). Catalysed by 3'(2'), 5'-bisphosphate nucleotidase: cysQ (N0H69_02115).
D-Galactose <=> D-Tagatose (R13545, EC 5.3.1.4). Catalysed by L-arabinose isomerase: araA.
Lactose <=> alpha-D-Glucose + D-Galactose. Lactose + H2O <=> alpha-D-Glucose + D-Galactose (R01678, EC 3.2.1.23). Catalysed by beta-galactosidase: N0H69_16535.
Raffinose <=> Melibiose. Raffinose + H2O <=> Melibiose + D-Fructose (R02410, EC 3.2.1.26). Catalysed by beta-fructofuranosidase: N0H69_02995, N0H69_12090.
Stachyose <=> D-Gal alpha 1->6D-Gal alpha 1->6D-Glucose. Stachyose + H2O <=> D-Gal alpha 1->6D-Gal alpha 1->6D-Glucose + D-Fructose (R03635, EC 3.2.1.26). Catalysed by beta-fructofuranosidase: N0H69_02995, N0H69_12090.
sn-Glycerol 3-phosphate <=> Glycerone phosphate. sn-Glycerol 3-phosphate + NAD+ <=> Glycerone phosphate + NADH + H+ (R00842, EC 1.1.1.94). Catalysed by glycerol-3-phosphate dehydrogenase (NAD(P)+): gpsA (N0H69_21520).
sn-Glycerol 3-phosphate <=> Glycerone phosphate. sn-Glycerol 3-phosphate + NADP+ <=> Glycerone phosphate + NADPH + H+ (R00844, EC 1.1.1.94). Catalysed by glycerol-3-phosphate dehydrogenase (NAD(P)+): gpsA.
sn-Glycerol 3-phosphate <=> Glycerol. ATP + Glycerol <=> ADP + sn-Glycerol 3-phosphate (R00847, EC 2.7.1.30). Catalysed by glycerol kinase: N0H69_04600, glpK (N0H69_21435).
sn-Glycerol 3-phosphate <=> Glycerone phosphate. sn-Glycerol 3-phosphate + FAD <=> Glycerone phosphate + FADH2 (R00848, EC 1.1.5.3). Catalysed by glycerol-3-phosphate dehydrogenase: glpD (N0H69_00825), glpA (N0H69_20850); glycerol-3-phosphate dehydrogenase subunit B: glpB (N0H69_20845); glycerol-3-phosphate dehydrogenase subunit C: glpC (N0H69_20840).
sn-Glycerol 3-phosphate <=> 1-Acyl-sn-glycerol 3-phosphate. Acyl phosphate + sn-Glycerol 3-phosphate <=> 1-Acyl-sn-glycerol 3-phosphate + Orthophosphate (R12241, EC 2.3.1.275). Catalysed by acyl phosphate:glycerol-3-phosphate acyltransferase: plsY (N0H69_06020).
1-Organyl-2-lyso-sn-glycero-3-phosphocholine <=> 1-Radyl-2-acyl-sn-glycero-3-phosphocholine. 1-Radyl-2-acyl-sn-glycero-3-phosphocholine + H2O <=> 1-Organyl-2-lyso-sn-glycero-3-phosphocholine + Carboxylate (R07387, EC 3.1.1.4). Catalysed by phospholipase A1/A2: pldA.
1,2-Diacyl-sn-glycerol <=> Phosphatidate. ATP + 1,2-Diacyl-sn-glycerol <=> ADP + Phosphatidate (R02240, EC 2.7.1.107). Catalysed by diacylglycerol kinase (ATP): N0H69_04910.
N-Acetyl-D-glucosamine 6-phosphate <=> D-Glucosamine 6-phosphate. N-Acetyl-D-glucosamine 6-phosphate + H2O <=> D-Glucosamine 6-phosphate + Acetate (R02059, EC 3.5.1.25). Catalysed by N-acetylglucosamine-6-phosphate deacetylase: nagA (N0H69_18470).
N-Acetyl-D-glucosamine 6-phosphate <=> N-Acetyl-D-mannosamine 6-phosphate (R02087, EC 5.1.3.9). Catalysed by N-acylglucosamine-6-phosphate 2-epimerase: N0H69_09310.
N-Acetyl-D-glucosamine 6-phosphate <=> N-Acetylmuramic acid 6-phosphate. (R)-Lactate + N-Acetyl-D-glucosamine 6-phosphate <=> N-Acetylmuramic acid 6-phosphate + H2O (R08555, EC 4.2.1.126). Catalysed by N-acetylmuramic acid 6-phosphate etherase: murQ (N0H69_05845), murQ (N0H69_08605).
3-(Methylthio)propanoate <=> 1,2-Dihydroxy-5-(methylthio)pent-1-en-3-one. 1,2-Dihydroxy-5-(methylthio)pent-1-en-3-one + Oxygen <=> 3-(Methylthio)propanoate + Formate + CO (R07363, EC 1.13.11.53). Catalysed by 1,2-dihydroxy-3-keto-5-methylthiopentene dioxygenase: N0H69_20200.
Ethylene glycol <=> Glycolaldehyde. Ethylene glycol + NAD+ <=> Glycolaldehyde + NADH + H+ (R01781, EC 1.1.1.77). Catalysed by lactaldehyde reductase: fucO (N0H69_04540).
Phytic acid <=> Inositol 1,2,3,5,6-pentakisphosphate. Phytic acid + H2O <=> Inositol 1,2,3,5,6-pentakisphosphate + Orthophosphate (R03372, EC 3.1.3.26). Catalysed by 4-phytase / acid phosphatase: N0H69_16565.
Globotriaosylceramide <=> Globoside. H2O + Globoside <=> N-Acetyl-D-galactosamine + Globotriaosylceramide (R05963, EC 3.2.1.52). Catalysed by hexosaminidase: N0H69_18440.
GM3 <=> GM2. GM2 + H2O <=> GM3 + N-Acetyl-D-galactosamine (R06004, EC 3.2.1.52). Catalysed by hexosaminidase: N0H69_18440.
Pectate <=> 4-(4-Deoxy-alpha-D-gluc-4-enuronosyl)-D-galacturonate. Pectate <=> 4-(4-Deoxy-alpha-D-gluc-4-enuronosyl)-D-galacturonate + Pectate (R02361, EC 4.2.2.2, 4.2.2.9). Catalysed by pectate lyase: N0H69_00550; pectate disaccharide-lyase: N0H69_13100.
4-(4-Deoxy-alpha-D-gluc-4-enuronosyl)-D-galacturonate <=> 5-Dehydro-4-deoxy-D-glucuronate. 4-(4-Deoxy-alpha-D-gluc-4-enuronosyl)-D-galacturonate <=> 2 5-Dehydro-4-deoxy-D-glucuronate (R04382, EC 4.2.2.6). Catalysed by oligogalacturonide lyase: ogl (N0H69_13050).
5-Dehydro-4-deoxy-D-glucuronate <=> (4S)-4,6-Dihydroxy-2,5-dioxohexanoate (R04383, EC 5.3.1.17). Catalysed by 4-deoxy-L-threo-5-hexosulose-uronate ketol-isomerase: kduI (N0H69_13110).
Digalacturonate <=> 4-Deoxy-L-threo-hex-4-enopyranuronate. Digalacturonate <=> 4-Deoxy-L-threo-hex-4-enopyranuronate + D-Galacturonate (R13198, EC 4.2.2.6). Catalysed by oligogalacturonide lyase: ogl.
4-Deoxy-L-threo-hex-4-enopyranuronate <=> 5-Dehydro-4-deoxy-D-glucuronate (R13196, EC 4.2.99.25). Catalysed by unsaturated pyranuronate lyase: N0H69_13115.
Ethanolamine <=> Acetaldehyde. Ethanolamine <=> Acetaldehyde + Ammonia (R00749, EC 4.3.1.7). Catalysed by ethanolamine ammonia-lyase large subunit: N0H69_06735; ethanolamine ammonia-lyase small subunit: eutC (N0H69_06740).
CDP-diacylglycerol <=> Phosphatidylglycerophosphate. CDP-diacylglycerol + sn-Glycerol 3-phosphate <=> CMP + Phosphatidylglycerophosphate (R01801, EC 2.7.8.5). Catalysed by CDP-diacylglycerol---glycerol-3-phosphate 3-phosphatidyltransferase: pgsA (N0H69_16020).
Phosphatidylglycerophosphate <=> Phosphatidylglycerol. Phosphatidylglycerophosphate + H2O <=> Phosphatidylglycerol + Orthophosphate (R02029, EC 3.1.3.27). Catalysed by phosphatidylglycerophosphatase A: pgpA (N0H69_19840); phosphatidylglycerophosphatase B: pgpB (N0H69_14560).
Cardiolipin <=> Phosphatidylglycerol. 2 Phosphatidylglycerol <=> Cardiolipin + Glycerol (R07390, EC 2.7.8.-). Catalysed by cardiolipin synthase A/B: cls (N0H69_14770).
D-Glucose 6-phosphate <=> D-Glucose. ATP + D-Glucose <=> ADP + D-Glucose 6-phosphate (R00299, EC 2.7.1.2). Catalysed by glucokinase: glk.
D-Glucose 6-phosphate <=> D-Fructose 6-phosphate (R00771, EC 5.3.1.9). Catalysed by glucose-6-phosphate isomerase: pgi.
Lactosylceramide <=> Glucosylceramide. Lactosylceramide + H2O <=> Glucosylceramide + D-Galactose (R03355, EC 3.2.1.23). Catalysed by beta-galactosidase: N0H69_16535.
Lactosylceramide sulfate <=> Gangliotriaosylceramide-II3 sulfate. Gangliotriaosylceramide-II3 sulfate + H2O <=> Lactosylceramide sulfate + N-Acetyl-D-galactosamine (R12963, EC 3.2.1.52). Catalysed by hexosaminidase: N0H69_18440.
Glutathione <=> Cys-Gly. Glutathione + H2O <=> Cys-Gly + L-Glutamate (R00494, EC 3.4.19.13). Catalysed by gamma-glutamyltranspeptidase / glutathione hydrolase: ggt (N0H69_19915).
Cys-Gly <=> Glycine + L-Cysteine. Cys-Gly + H2O <=> L-Cysteine + Glycine (R00899, EC 3.4.11.1, 3.4.11.2, 3.4.11.23, 3.4.13.-). Catalysed by leucyl aminopeptidase: pepA (N0H69_02590); aminopeptidase N: pepN (N0H69_11340); dipeptidase D: pepD (N0H69_20080); PepB aminopeptidase: pepB (N0H69_08780).
Glutathione <=> (5-L-Glutamyl)-L-amino acid. Glutathione + L-Amino acid <=> Cys-Gly + (5-L-Glutamyl)-L-amino acid (R01262, EC 2.3.2.2). Catalysed by gamma-glutamyltranspeptidase / glutathione hydrolase: ggt.
Glutathione <=> R-S-Glutathione. RX + Glutathione <=> Halide + R-S-Glutathione (R03522, EC 2.5.1.18). Catalysed by glutathione S-transferase: N0H69_04975, N0H69_10875, yfcF (N0H69_12930), gstA (N0H69_13620).
R-S-Glutathione <=> R-S-Cysteinylglycine. R-S-Glutathione + H2O <=> R-S-Cysteinylglycine + L-Glutamate (R03916, EC 2.3.2.2). Catalysed by gamma-glutamyltranspeptidase / glutathione hydrolase: ggt.
R-S-Cysteinylglycine <=> S-Substituted L-cysteine. R-S-Cysteinylglycine + H2O <=> S-Substituted L-cysteine + Glycine (R04951, EC 3.4.11.1, 3.4.11.2, 3.4.11.23, 3.4.13.-). Catalysed by leucyl aminopeptidase: pepA; aminopeptidase N: pepN; dipeptidase D: pepD; PepB aminopeptidase: pepB.
Glutathione disulfide <=> Glutathione. 2 Glutathione + NADP+ <=> Glutathione disulfide + NADPH + H+ (R00115, EC 1.8.1.7). Catalysed by glutathione reductase (NADPH): gorA (N0H69_00610).
Glutathione disulfide <=> Glutathione. Hydrogen peroxide + 2 Glutathione <=> Glutathione disulfide + 2 H2O (R00274, EC 1.11.1.9). Catalysed by glutathione peroxidase: N0H69_13305.
Glutathione disulfide <=> Glutathione. 2 Glutathione + ROOH <=> Glutathione disulfide + H2O + ROH (R12578, EC 1.11.1.27). Catalysed by glutathione-dependent peroxiredoxin: N0H69_21285.
Tetrathionate <=> Thiosulfate. Tetrathionate + 2 e- <=> 2 Thiosulfate (R10150). Catalysed by tetrathionate reductase subunit A: ttrA (N0H69_11775); tetrathionate reductase subunit B: ttrB (N0H69_11765); tetrathionate reductase subunit C: ttrC (N0H69_11770).
L-Fucose <=> L-Fuculose (R03163, EC 5.3.1.25, 5.3.1.3). Catalysed by L-fucose/D-arabinose isomerase: fucI (N0H69_04525).
L-Fuculose <=> L-Fuculose 1-phosphate. ATP + L-Fuculose <=> ADP + L-Fuculose 1-phosphate (R03241, EC 2.7.1.51). Catalysed by L-fuculokinase: fucK (N0H69_04520).
L-Fuculose 1-phosphate <=> Glycerone phosphate. L-Fuculose 1-phosphate <=> Glycerone phosphate + (S)-Lactaldehyde (R02262, EC 4.1.2.17). Catalysed by L-fuculose-phosphate aldolase: N0H69_04535.
L-Fucose <=> L-Fucono-1,5-lactone. L-Fucose + NAD+ <=> L-Fucono-1,5-lactone + NADH + H+ (R08926, EC 1.1.1.122). Catalysed by D-threo-aldose 1-dehydrogenase: N0H69_21660.
Peptide <=> L-Proline. Peptide + H2O <=> L-Proline + Peptide (R00135, EC 3.4.11.5). Catalysed by proline iminopeptidase: pip (N0H69_12405).
Pyridoxal <=> Pyridoxal phosphate. Pyridoxal phosphate + H2O <=> Pyridoxal + Orthophosphate (R00173, EC 3.1.3.74). Catalysed by pyridoxal phosphatase: N0H69_18075; sugar-phosphatase / pyridoxal phosphatase: yigL.
4-Hydroxy-2-oxoglutarate <=> Glyoxylate. 4-Hydroxy-2-oxoglutarate <=> Pyruvate + Glyoxylate (R00470, EC 4.1.3.42). Catalysed by 2-dehydro-3-deoxyphosphogluconate aldolase / (4S)-4-hydroxy-2-oxoglutarate aldolase: N0H69_15120.
L-Asparagine <=> L-Aspartate. ATP + L-Aspartate + Ammonia <=> AMP + Diphosphate + L-Asparagine (R00483, EC 6.3.1.1). Catalysed by aspartate--ammonia ligase: asnA (N0H69_21960).
L-Asparagine <=> L-Aspartate. L-Asparagine + H2O <=> L-Aspartate + Ammonia (R00485, EC 3.5.1.1). Catalysed by L-asparaginase: ansB (N0H69_11195), ansA (N0H69_14925).
L-Asparagine <=> L-Aspartate. ATP + L-Aspartate + L-Glutamine + H2O <=> AMP + Diphosphate + L-Asparagine + L-Glutamate (R00578, EC 6.3.5.4). Catalysed by asparagine synthase (glutamine-hydrolysing): asnB (N0H69_18485).
ITP <=> IDP. ITP + H2O <=> IDP + Orthophosphate (R00719, EC 3.6.1.73). Catalysed by inosine/xanthosine triphosphatase: yjjX (N0H69_03250).
ITP <=> IMP. ITP + H2O <=> IMP + Diphosphate (R00720, EC 3.6.1.66). Catalysed by XTP/dITP diphosphohydrolase: N0H69_07140; nucleoside triphosphate diphosphatase: mazG.
ITP <=> IDP. ATP + IDP <=> ADP + ITP (R00722, EC 2.7.4.6). Catalysed by nucleoside-diphosphate kinase: ndk.
Ethanol <=> Acetaldehyde. Ethanol + NADP+ <=> Acetaldehyde + NADPH + H+ (R00746, EC 1.1.1.2). Catalysed by alcohol dehydrogenase (NADP+): N0H69_05590.
Ethanol <=> Acetaldehyde. Ethanol + NAD+ <=> Acetaldehyde + NADH + H+ (R00754, EC 1.1.1.1). Catalysed by S-(hydroxymethyl)glutathione dehydrogenase / alcohol dehydrogenase: N0H69_17615; acetaldehyde dehydrogenase / alcohol dehydrogenase: adhE; alcohol dehydrogenase: fucO.
Maltose 6'-phosphate <=> D-Glucose 6-phosphate. H2O + Maltose 6'-phosphate <=> D-Glucose + D-Glucose 6-phosphate (R00838, EC 3.2.1.122). Catalysed by maltose-6'-phosphate glucosidase: N0H69_20025.
Mannitol <=> D-Fructose. Mannitol + NAD+ <=> D-Fructose + NADH + H+ (R00868, EC 1.1.1.11). Catalysed by D-arabinitol 4-dehydrogenase: N0H69_13830.
D-Ribose <=> D-Ribose 5-phosphate. ATP + D-Ribose <=> ADP + D-Ribose 5-phosphate (R01051, EC 2.7.1.15). Catalysed by ribokinase: rbsK (N0H69_21910).
ADP-ribose <=> D-Ribose 5-phosphate. ADP-ribose + H2O <=> AMP + D-Ribose 5-phosphate (R01054, EC 3.6.1.13, 3.6.1.-). Catalysed by ADP-ribose diphosphatase: nudF (N0H69_06095); ADP compounds hydrolase: nudE (N0H69_00950).
Butanal <=> Butanoyl-CoA. Butanal + CoA + NAD+ <=> Butanoyl-CoA + NADH + H+ (R01172, EC 1.2.1.10). Catalysed by acetaldehyde dehydrogenase / alcohol dehydrogenase: adhE.
O-Acetyl-L-homoserine <=> L-Homocysteine. O-Acetyl-L-homoserine + Hydrogen sulfide <=> L-Homocysteine + Acetate (R01287, EC 2.5.1.49). Catalysed by O-acetylhomoserine (thiol)-lyase: N0H69_12115.
2-Oxosuccinamate <=> Oxaloacetate. 2-Oxosuccinamate + H2O <=> Oxaloacetate + Ammonia (R00348, EC 3.5.1.3). Catalysed by omega-amidase: N0H69_20220.
Acyl-[acyl-carrier protein] <=> trans-2,3-Dehydroacyl-[acyl-carrier protein]. Acyl-[acyl-carrier protein] + NADP+ <=> trans-2,3-Dehydroacyl-[acyl-carrier protein] + NADPH + H+ (R01404, EC 1.3.1.10). Catalysed by enoyl-[acyl-carrier protein] reductase I: fabI.
5-Methylcytosine <=> Thymine. 5-Methylcytosine + H2O <=> Thymine + Ammonia (R01411, EC 3.5.4.1). Catalysed by cytosine/creatinine deaminase: N0H69_01040.
D-Xylonate <=> 2-Dehydro-3-deoxy-D-xylonate. D-Xylonate <=> 2-Dehydro-3-deoxy-D-xylonate + H2O (R02429, EC 4.2.1.82). Catalysed by xylonate dehydratase: N0H69_14405.
2-Dehydro-3-deoxy-D-xylonate <=> Pyruvate. 2-Dehydro-3-deoxy-D-xylonate <=> Pyruvate + Glycolaldehyde (R01782, EC 4.1.2.28). Catalysed by 2-dehydro-3-deoxy-D-pentonate aldolase: N0H69_14410.
D-Xylose <=> D-Xylulose (R01432, EC 5.3.1.5). Catalysed by xylose isomerase: xylA.
Cob(I)alamin <=> Cobamide coenzyme. ATP + Cob(I)alamin <=> Triphosphate + Cobamide coenzyme (R01492, EC 2.5.1.17). Catalysed by cob(I)alamin adenosyltransferase: cobO.
Deoxycytidine <=> dCMP. dCMP + H2O <=> Deoxycytidine + Orthophosphate (R01664, EC 3.1.3.5, 3.1.3.89, 3.1.3.-). Catalysed by 5'-nucleotidase: N0H69_18480; 5'/3'-nucleotidase: surE; 5'-deoxynucleotidase: yfbR; pyrimidine 5'-nucleotidase: yjjG; 5'-nucleotidase / UDP-sugar diphosphatase: ushA.
Butanoic acid <=> Butanoyl-CoA. Butanoyl-CoA + Acetate <=> Butanoic acid + Acetyl-CoA (R01179, EC 2.8.3.8). Catalysed by acetate CoA-transferase: N0H69_15540.
Pyridoxal <=> Pyridoxamine. Pyridoxamine + H2O + Oxygen <=> Pyridoxal + Ammonia + Hydrogen peroxide (R01710, EC 1.4.3.5). Catalysed by pyridoxamine 5'-phosphate oxidase: pdxH.
Pyridoxal <=> Pyridoxine. Pyridoxine + Oxygen <=> Pyridoxal + Hydrogen peroxide (R01711, EC 1.4.3.5). Catalysed by pyridoxamine 5'-phosphate oxidase: pdxH.
(R)-S-Lactoylglutathione <=> (R)-Lactate. (R)-S-Lactoylglutathione + H2O <=> Glutathione + (R)-Lactate (R01736, EC 3.1.2.6). Catalysed by hydroxyacylglutathione hydrolase: gloB (N0H69_08155), N0H69_11310.
2-Keto-D-gluconic acid <=> D-Gluconic acid. D-Gluconic acid + NADP+ <=> 2-Keto-D-gluconic acid + NADPH + H+ (R01739, EC 1.1.1.215). Catalysed by glyoxylate/hydroxypyruvate/2-ketogluconate reductase: ghrB.
O-Acetyl-L-homoserine <=> L-Homoserine. Acetyl-CoA + L-Homoserine <=> CoA + O-Acetyl-L-homoserine (R01776, EC 2.3.1.31). Catalysed by homoserine O-succinyltransferase/O-acetyltransferase: metA.
Quinate <=> 3-Dehydroquinate. Quinate + NAD+ <=> 3-Dehydroquinate + NADH + H+ (R01872, EC 1.1.1.282). Catalysed by quinate/shikimate dehydrogenase: ydiB.
O-Acetyl-L-homoserine <=> L-Homocysteine. O-Acetyl-L-homoserine + Thiosulfate + Thioredoxin + H+ <=> L-Homocysteine + Sulfite + Thioredoxin disulfide + Acetate (R02026). Catalysed by cystathionine gamma-synthase: metB; O-acetylhomoserine (thiol)-lyase: N0H69_12115.
Imidazole-4-acetaldehyde <=> Imidazole-4-acetate. Imidazole-4-acetaldehyde + NAD+ + H2O <=> Imidazole-4-acetate + NADH + H+ (R04065, EC 1.2.1.3). Catalysed by aldehyde dehydrogenase (NAD+): N0H69_12780.
Mannitol <=> D-Mannitol 1-phosphate. D-Mannitol 1-phosphate + H2O <=> Mannitol + Orthophosphate (R02167, EC 3.1.3.22). Catalysed by mannitol-1-/sugar-/sorbitol-6-phosphatase: N0H69_10185; mannitol-1-/sugar-/sorbitol-6-/2-deoxyglucose-6-phosphatase: hxpB (N0H69_13120).
D-Mannitol 1-phosphate <=> D-Fructose 6-phosphate. D-Mannitol 1-phosphate + NAD+ <=> D-Fructose 6-phosphate + NADH + H+ (R00758, EC 1.1.1.17). Catalysed by mannitol-1-phosphate 5-dehydrogenase: N0H69_00195.
Propane-1,2-diol <=> (S)-Lactaldehyde. Propane-1,2-diol + NAD+ <=> (S)-Lactaldehyde + NADH + H+ (R02257, EC 1.1.1.77). Catalysed by lactaldehyde reductase: fucO.
(S)-Lactaldehyde <=> Methylglyoxal. (S)-Lactaldehyde + NAD+ <=> Methylglyoxal + NADH + H+ (R10715, EC 1.1.1.6). Catalysed by glycerol dehydrogenase: N0H69_02930.
Arachidonate <=> Phosphatidylcholine. Phosphatidylcholine + H2O <=> 1-Acyl-sn-glycero-3-phosphocholine + Arachidonate (R01317, EC 3.1.1.4). Catalysed by phospholipase A1/A2: pldA.
Nicotinamide-beta-riboside <=> Nicotinamide. Nicotinamide-beta-riboside + Orthophosphate <=> Nicotinamide + alpha-D-Ribose 1-phosphate (R02294, EC 2.4.2.1). Catalysed by purine-nucleoside phosphorylase: xapA; purine-nucleoside phosphorylase: deoD.
Nicotinamide-beta-riboside <=> Nicotinamide D-ribonucleotide. Nicotinamide D-ribonucleotide + H2O <=> Nicotinamide-beta-riboside + Orthophosphate (R02323, EC 3.1.3.5). Catalysed by 5'-nucleotidase: N0H69_18480; 5'/3'-nucleotidase: surE; 5'-nucleotidase / UDP-sugar diphosphatase: ushA.
Nicotinamide D-ribonucleotide <=> NAD+. NAD+ + H2O <=> AMP + Nicotinamide D-ribonucleotide (R00103, EC 3.6.1.22, 3.6.1.9). Catalysed by NAD+ diphosphatase: nudC; nucleoside triphosphate diphosphatase: mazG.
Nicotinamide D-ribonucleotide <=> NAD+. ATP + Nicotinamide D-ribonucleotide <=> Diphosphate + NAD+ (R00137, EC 2.7.7.1, 2.7.7.18). Catalysed by nicotinate-nucleotide adenylyltransferase: nadD; HTH-type transcriptional regulator, transcriptional repressor of NAD biosynthesis genes: nadR.
Nicotinamide D-ribonucleotide <=> Nicotinate D-ribonucleotide. Nicotinamide D-ribonucleotide + H2O <=> Nicotinate D-ribonucleotide + Ammonia (R02322, EC 3.5.1.42). Catalysed by nicotinamide-nucleotide amidase: pncC (N0H69_04620).
Nicotinamide-beta-riboside <=> Nicotinamide D-ribonucleotide. ATP + Nicotinamide-beta-riboside <=> ADP + Nicotinamide D-ribonucleotide (R02324, EC 2.7.1.22). Catalysed by HTH-type transcriptional regulator, transcriptional repressor of NAD biosynthesis genes: nadR.
Propane-1,2-diol <=> Propanal. Propane-1,2-diol <=> Propanal + H2O (R02376, EC 4.2.1.28). Catalysed by propanediol dehydratase large subunit: pduC (N0H69_17090); propanediol dehydratase medium subunit: N0H69_17095; propanediol dehydratase small subunit: pduE (N0H69_17100).
Propane-1-ol <=> Propanal. Propane-1-ol + NAD+ <=> Propanal + NADH + H+ (R02377, EC 1.1.1.202). Catalysed by 1-propanol dehydrogenase: N0H69_17150.
L-Rhamnose <=> L-Rhamnulose (R02437, EC 5.3.1.14). Catalysed by L-rhamnose isomerase: N0H69_03185.
L-Rhamnulose <=> L-Rhamnulose 1-phosphate. ATP + L-Rhamnulose <=> ADP + L-Rhamnulose 1-phosphate (R03014, EC 2.7.1.5). Catalysed by rhamnulokinase: rhaB.
L-Rhamnulose 1-phosphate <=> Glycerone phosphate. L-Rhamnulose 1-phosphate <=> Glycerone phosphate + (S)-Lactaldehyde (R02263, EC 4.1.2.19). Catalysed by rhamnulose-1-phosphate aldolase: rhaD.
Deoxycytidine <=> Deoxyuridine. Deoxycytidine + H2O <=> Deoxyuridine + Ammonia (R02485, EC 3.5.4.5). Catalysed by cytidine deaminase: cdd.
Deoxyuridine <=> dUMP. ATP + Deoxyuridine <=> ADP + dUMP (R02099, EC 2.7.1.21). Catalysed by thymidine kinase: N0H69_14820.
Deoxyuridine <=> dUMP. dUMP + H2O <=> Deoxyuridine + Orthophosphate (R02102, EC 3.1.3.5, 3.1.3.89, 3.1.3.-). Catalysed by 5'-nucleotidase: N0H69_18480; 5'/3'-nucleotidase: surE; 5'-deoxynucleotidase: yfbR; pyrimidine 5'-nucleotidase: yjjG; 5'-nucleotidase / UDP-sugar diphosphatase: ushA.
Deoxyuridine <=> Uracil. Deoxyuridine + Orthophosphate <=> Uracil + 2-Deoxy-D-ribose 1-phosphate (R02484, EC 2.4.2.3, 2.4.2.4, 2.4.2.1). Catalysed by uridine phosphorylase: udp; thymidine phosphorylase: deoA; purine-nucleoside phosphorylase: xapA; purine-nucleoside phosphorylase: deoD.
(R)-Lactaldehyde <=> Methylglyoxal. (R)-Lactaldehyde + NAD+ <=> Methylglyoxal + NADH + H+ (R02527, EC 1.1.1.79). Catalysed by glyoxylate/hydroxypyruvate reductase: ghrA.
(R)-S-Lactoylglutathione <=> Methylglyoxal. (R)-S-Lactoylglutathione <=> Glutathione + Methylglyoxal (R02530, EC 4.4.1.5). Catalysed by lactoylglutathione lyase: gloA (N0H69_13540), N0H69_16875.
